Arginine and proline metabolism in Paramagnetospirillum magneticum
Subsystem of Magnetospirillum_magneticum_AMB (FreilichLab/Supplementary_methanogenesis), a genome-scale metabolic model of Paramagnetospirillum magneticum. It holds 24 reactions and 22 genes.
The model file names no subsystems; reactions are grouped by the subsystem or pathway that their identifiers have in BiGG, VMH, KEGG or MetaCyc, so a group may be only a fragment of its pathway.

1. 4-aminobutanal:NAD+ 1-oxidoreductase, EC 1.2.1.-, 1.2.1.19, 1.2.1.3
   4-Aminobutanal + H2O + NAD -> NADH + 2 H+ + GABA  (cytosol_0)
   Genes: fig_6666666_883286_peg_2744 or fig_6666666_883286_peg_632 or fig_6666666_883286_peg_3809

2. L Arginine 4 aminobutanoate amidinotransferase, EC 2.1.4.1
   L-Arginine + GABA <-> 4-Guanidinobutanoate + Ornithine  (cytosol_0)
   Genes: fig_6666666_883286_peg_3429

3. N2-Acetyl-L-ornithine:L-glutamate N-acetyltransferase, EC 2.3.1.35
   L-Glutamate + N-Acetylornithine <-> N-Acetyl-L-glutamate + Ornithine  (cytosol_0)
   Genes: fig_6666666_883286_peg_543

4. L ornithine carboxy lyase putrescine forming, EC 4.1.1.17
   H+ + Ornithine -> CO2 + Putrescine  (cytosol_0)
   Genes: fig_6666666_883286_peg_4733 or fig_6666666_883286_peg_1172

5. Carbamoyl-phosphate:L-ornithine carbamoyltransferase, EC 2.1.3.3
   Carbamoylphosphate + Ornithine -> H+ + Phosphate + Citrulline  (cytosol_0)
   Genes: fig_6666666_883286_peg_326

6. rxn05126, EC 1.2.1.-
   gamma-glutamyl-gamma-butyraldehyde + H2O + NAD -> gamma-Glutamyl-GABA + NADH + 2 H+  (cytosol_0)
   Genes: fig_6666666_883286_peg_632

7. gamma-glutamyl-gamma aminobutyric acid dehydrogenase, EC 1.2.1.-
   NADP + gamma-glutamyl-gamma-butyraldehyde + H2O -> gamma-Glutamyl-GABA + NADPH + 2 H+  (cytosol_0)
   Genes: fig_6666666_883286_peg_632

8. L-Proline:NAD+ 5-oxidoreductase, EC 1.5.1.2
   L-Proline + NAD <-> 1-Pyrroline-5-carboxylate + NADH + 2 H+  (cytosol_0)
   Genes: fig_6666666_883286_peg_585

9. L-Proline:NADP+ 5-oxidoreductase, EC 1.5.1.2
   L-Proline + NADP <-> 1-Pyrroline-5-carboxylate + NADPH + 2 H+  (cytosol_0)
   Genes: fig_6666666_883286_peg_585

10. carbamoyl-phosphate:N2-acetyl-L-ornithine carbamoyltransferase, EC 2.1.3.9
   Carbamoylphosphate + N-Acetylornithine -> H+ + Phosphate + N-Acetyl-L-citrulline  (cytosol_0)
   Genes: fig_6666666_883286_peg_1452

11. Creatinine iminohydrolase, EC 3.5.4.1, 3.5.4.21
   H+ + H2O + Creatinine <-> N-Methylhydantoin + NH3  (cytosol_0)
   Genes: fig_6666666_883286_peg_23 or fig_6666666_883286_peg_2494

12. N-Methylimidazolidine-2,4-dione amidohydrolase (ATP-hydrolysing), EC 3.5.2.14
   N-Methylhydantoin + ATP + 2 H2O <-> N-Carbamoylsarcosine + ADP + 2 H+ + Phosphate  (cytosol_0)
   Genes: fig_6666666_883286_peg_1556

13. Agmatine amidinohydrolase, EC 3.5.3.11
   Agmatine + H2O -> Urea + Putrescine  (cytosol_0)
   Genes: fig_6666666_883286_peg_1164

14. 1-Pyrroline-4-hydroxy-2-carboxylate aminohydrolase (decyclizing), EC 3.5.4.22
   NH3 + 2,5-Dioxopentanoate -> H+ + 1-Pyrroline-4-hydroxy-2-carboxylate + H2O  (cytosol_0)
   Genes: fig_6666666_883286_peg_2491

15. N acetyl L glutamate 5 semialdehyde NADP plus 5 oxidoreductase phosphrylating, EC 1.2.1.38
   n-acetylglutamyl-phosphate + NADPH + H+ -> NADP + Phosphate + 2-Acetamido-5-oxopentanoate  (cytosol_0)
   Genes: fig_6666666_883286_peg_1892

16. Urea-1-carboxylate amidohydrolase, EC 3.5.1.54
   Allophanate + 3 H+ + H2O -> 2 CO2 + 2 NH3  (cytosol_0)
   Genes: fig_6666666_883286_peg_3160 and fig_6666666_883286_peg_3159

17. 4-Guanidinobutanamide amidohydrolase, EC 3.5.1.4
   4-Guanidinobutanamide + H2O -> 4-Guanidinobutanoate + NH3  (cytosol_0)
   Genes: fig_6666666_883286_peg_1679

18. 4-Aminobutyraldehyde:NAD+ oxidoreductase, EC 1.2.1.3
   NADP + 4-Aminobutanal + H2O -> NADPH + 2 H+ + GABA  (cytosol_0)
   Genes: fig_6666666_883286_peg_2744 or fig_6666666_883286_peg_3809

19. L-glutamate 5-semialdehyde dehydratase (spontaneous)
   L-Glutamate5-semialdehyde -> 1-Pyrroline-5-carboxylate + H+ + H2O  (cytosol_0)

20. L-Ornithine:2-oxo-acid aminotransferase, EC 2.6.1.13
   L-Glutamate5-semialdehyde + L-Glutamate -> Ornithine + 2-Oxoglutarate  (cytosol_0)

21. L-Glutamate 5-semialdehyde:NAD+ oxidoreductase, EC 1.2.1.88, 1.5.1.12
   L-Glutamate5-semialdehyde + H2O + NAD -> NADH + 2 H+ + L-Glutamate  (cytosol_0)
   Genes: fig_6666666_883286_peg_2656

22. Acetyl-CoA:L-glutamate N-acetyltransferase, EC 2.3.1.1
   L-Glutamate + Acetyl-CoA -> N-Acetyl-L-glutamate + H+ + CoA  (cytosol_0)
   Genes: fig_6666666_883286_peg_543

23. ATP:L-glutamate 5-phosphotransferase, EC 2.7.2.11
   ATP + L-Glutamate <-> ADP + L-Glutamyl 5-phosphate  (cytosol_0)
   Genes: fig_6666666_883286_peg_4304

24. L glutamate 5 semialdehyde NADP plus 5 oxidoreductase phosphorylating, EC 1.2.1.41
   NADPH + H+ + L-Glutamyl 5-phosphate -> NADP + L-Glutamate5-semialdehyde + Phosphate  (cytosol_0)
   Genes: fig_6666666_883286_peg_4306

Genes: fig_6666666_883286_peg_2744, fig_6666666_883286_peg_632, fig_6666666_883286_peg_3809, fig_6666666_883286_peg_585, fig_6666666_883286_peg_1452, fig_6666666_883286_peg_23, fig_6666666_883286_peg_2494, fig_6666666_883286_peg_2656, fig_6666666_883286_peg_1164, fig_6666666_883286_peg_3429, fig_6666666_883286_peg_2491, fig_6666666_883286_peg_4306, fig_6666666_883286_peg_1556, fig_6666666_883286_peg_1892, fig_6666666_883286_peg_3160, fig_6666666_883286_peg_3159, fig_6666666_883286_peg_543, fig_6666666_883286_peg_4733, fig_6666666_883286_peg_1172, fig_6666666_883286_peg_1679, fig_6666666_883286_peg_326, fig_6666666_883286_peg_4304